One subsystem of SRR9206145.asm1 (Gibbons-Lab/2021_microbiome_course_data), a genome-scale metabolic model of an organism or community that the file does not name: 10 reactions and 7 genes.
The model file names no subsystems; reactions are grouped by the subsystem or pathway that their identifiers have in BiGG, VMH, KEGG or MetaCyc, so a group may be only a fragment of its pathway.

1. DGTP:pyruvate 2-O-phosphotransferase, cytosol, EC 2.7.1.40
   DGDP + H+ + Phosphoenolpyruvate → DGTP + Pyruvate  (cytosol)
   Genes: k141_217_83
   Rhea 30791, 30792; KEGG R01858; MetaNetX MNXR95613

2. ANTDR
   ATP + Reduced FMN → DATP + FMN C17H19N4O9P + H2O  (cytosol)
   Genes: k141_199_39

3. AP3S
   ADP + ATP + 4 H+ → P1,P3-Bis(5-adenosyl) triphosphate + Diphosphate  (cytosol)
   Genes: k141_134_246

4. TPHAP
   H2O + P1,P3-Bis(5-adenosyl) triphosphate → ADP + AMP + 5 H+  (cytosol)

5. Deoxyguanosine kinase, EC 2.7.1.113, 2.7.1.145, 2.7.1.74
   ATP + Deoxyguanosine → ADP + DGMP + H+  (cytosol)
   Genes: k141_134_85
   Rhea 19201, 19202; KEGG R01967; MetaNetX MNXR97323

6. GDPDPKE
   ATP + GTP + 6 H+ → AMP + PppGpp  (cytosol)
   Genes: k141_186_30

7. PPGPPDPE
   H2O + PppGpp → GTP + 7 H+ + Diphosphate  (cytosol)
   Genes: k141_186_30

8. Nucleoside diphosphate kinase  ATPIDP, EC 2.7.4.6
   ATP + IDP ⇌ ADP + ITP  (cytosol)
   Genes: k141_87_64 or k141_97_90
   Rhea 30347, 30348; KEGG R00722; MetaNetX MNXR101941

9. RNTR2_2
   Reduced FMN + GTP → DGTP + FMN C17H19N4O9P + H2O  (cytosol)
   Genes: k141_199_39

10. DATP:pyruvate O2-phosphotransferase Purine metabolism EC:2.7.1.40
   DADP + H+ + Phosphoenolpyruvate → DATP + Pyruvate  (cytosol)
   Genes: k141_217_83
   Rhea 30727, 30728; KEGG R01138; MetaNetX MNXR97145

Subsystem: Purine metabolism